A KEGG organism pathway
Organism: Streptococcus parapneumoniae (Prokaryotes > Bacteria > Bacilli > Streptococcus)
Genes are placed on KEGG's reference pathway by orthology. The organism may not use every step.
Only part of this genome's gene assignments is listed here.

Reaction sequence 1
1) D-Fructose 6-phosphate => D-Glucosamine 6-phosphate. L-Glutamine + D-Fructose 6-phosphate <=> L-Glutamate + D-Glucosamine 6-phosphate (R00768, EC 2.6.1.16). Catalysed by glutamine---fructose-6-phosphate transaminase (isomerizing): glmS (SP4011_19370).
2) D-Glucosamine 6-phosphate => alpha-D-Glucosamine 1-phosphate. alpha-D-Glucosamine 1-phosphate <=> D-Glucosamine 6-phosphate (R02060, EC 5.4.2.10). Catalysed by phosphoglucosamine mutase: glmM (SP4011_06630).
3) alpha-D-Glucosamine 1-phosphate => N-Acetyl-alpha-D-glucosamine 1-phosphate. Acetyl-CoA + alpha-D-Glucosamine 1-phosphate <=> CoA + N-Acetyl-alpha-D-glucosamine 1-phosphate (R05332, EC 2.3.1.157). Catalysed by bifunctional UDP-N-acetylglucosamine pyrophosphorylase / glucosamine-1-phosphate N-acetyltransferase: gcaD (SP4011_13330).
4) N-Acetyl-alpha-D-glucosamine 1-phosphate => UDP-N-acetyl-alpha-D-glucosamine. UTP + N-Acetyl-alpha-D-glucosamine 1-phosphate <=> Diphosphate + UDP-N-acetyl-alpha-D-glucosamine (R00416, EC 2.7.7.23). Catalysed by bifunctional UDP-N-acetylglucosamine pyrophosphorylase / glucosamine-1-phosphate N-acetyltransferase: gcaD.
5) UDP-N-acetyl-alpha-D-glucosamine => UDP-N-acetyl-3-(1-carboxyvinyl)-D-glucosamine. Phosphoenolpyruvate + UDP-N-acetyl-alpha-D-glucosamine <=> UDP-N-acetyl-3-(1-carboxyvinyl)-D-glucosamine + Orthophosphate (R00660, EC 2.5.1.7). Catalysed by UDP-N-acetylglucosamine 1-carboxyvinyltransferase: murA1 (SP4011_02980), murA2 (SP4011_12270).
6) UDP-N-acetyl-3-(1-carboxyvinyl)-D-glucosamine => UDP-N-acetylmuramate. UDP-N-acetylmuramate + NAD+ <=> UDP-N-acetyl-3-(1-carboxyvinyl)-D-glucosamine + NADH + H+ (R03191, EC 1.3.1.98). Catalysed by UDP-N-acetylmuramate dehydrogenase: murB (SP4011_08130). Alternatively: UDP-N-acetylmuramate + NADP+ <=> UDP-N-acetyl-3-(1-carboxyvinyl)-D-glucosamine + NADPH + H+ (R03192, EC 1.3.1.98). Catalysed by UDP-N-acetylmuramate dehydrogenase: murB.

Reaction sequence 2
1) alpha-D-Glucose => alpha-D-Glucose 6-phosphate. ATP + alpha-D-Glucose <=> ADP + alpha-D-Glucose 6-phosphate (R01786, EC 2.7.1.2). Catalysed by glucokinase: glk_2 (SP4011_16190).
2) alpha-D-Glucose 6-phosphate => D-Glucose 1-phosphate. D-Glucose 1-phosphate <=> alpha-D-Glucose 6-phosphate (R00959, EC 5.4.2.2). Catalysed by phosphoglucomutase: pgmA (SP4011_07270).
3) D-Glucose 1-phosphate => UDP-glucose. UTP + D-Glucose 1-phosphate <=> Diphosphate + UDP-glucose (R00289, EC 2.7.7.9). Catalysed by UTP--glucose-1-phosphate uridylyltransferase: galU (SP4011_01850).

Reaction sequence 3
1) alpha-D-Galactose => alpha-D-Galactose 1-phosphate. ATP + alpha-D-Galactose <=> ADP + alpha-D-Galactose 1-phosphate (R01092, EC 2.7.1.6). Catalysed by galactokinase: galK (SP4011_03950).
2) alpha-D-Galactose 1-phosphate => UDP-alpha-D-galactose. UDP-glucose + alpha-D-Galactose 1-phosphate <=> D-Glucose 1-phosphate + UDP-alpha-D-galactose (R00955, EC 2.7.7.12). Catalysed by UDPglucose--hexose-1-phosphate uridylyltransferase: galT (SP4011_03960), galT1 (SP4011_04150).

Further reactions
* UDP-N-acetyl-alpha-D-glucosamine => UDP-2-acetamido-4-dehydro-2,6-dideoxyglucose. UDP-N-acetyl-alpha-D-glucosamine <=> UDP-2-acetamido-4-dehydro-2,6-dideoxyglucose + H2O (R10266, EC 4.2.1.135). Catalysed by UDP-N-acetylglucosamine 4,6-dehydratase: SP4011_20600.
* D-Fructose 6-phosphate <=> D-Mannose 6-phosphate. D-Mannose 6-phosphate <=> D-Fructose 6-phosphate (R00772, EC 5.3.1.8). Catalysed by mannose-6-phosphate isomerase: pmi (SP4011_15760).
* UDP-glucose <=> UDP-alpha-D-galactose (R00291, EC 5.1.3.2). Catalysed by UDP-glucose 4-epimerase: galE_1 (SP4011_04160), galE_2 (SP4011_06240).
* D-Glucose 1-phosphate => ADP-glucose. ATP + D-Glucose 1-phosphate <=> Diphosphate + ADP-glucose (R00948, EC 2.7.7.27). Catalysed by glucose-1-phosphate adenylyltransferase: glgD (SP4011_10480), glgC (SP4011_10490).
* alpha-D-Glucose 6-phosphate <=> D-Fructose 6-phosphate (R13199, EC 5.3.1.9). Catalysed by glucose-6-phosphate isomerase: gpi (SP4011_01940).

This pathway is Biosynthesis of nucleotide sugars - Streptococcus parapneumoniae.
KEGG pathway spam01250
Class: Pathway map

Modules complete in this genome
* UDP-Glc biosynthesis, Glc => UDP-Glc (M00549)
* UDP-Gal biosynthesis, Gal => UDP-Gal (M00554)
* UDP-GlcNAc biosynthesis, prokaryotes, Fru-6P => UDP-GlcNAc (M00909)
* UDP-MurNAc biosynthesis, Fru-6P => UDP-MurNAc (M00995)
* UDP-D-FucNAc4N biosynthesis, UDP-GlcNAc => UDP-D-FucNAc4N (M01037)
* UDP-Galf biosynthesis, UDP-Glc => UDP-Galf (M01004)
